metaCycRxns (SysBioChalmers/RAVEN): glutaryl-CoA degradation
Organism: an organism or community that the file does not name
5 reactions.

1. Acetyl-CoA:acetyl-CoA C-acetyltransferase (ACETYL-COA-ACETYLTRANSFER-RXN), EC 2.3.1.16, 2.3.1.9
   2 Acetyl-CoA ⇌ Acetoacetyl-CoA + CoA

2. (S)-3-Hydroxybutanoyl-CoA:NAD+ oxidoreductase (RXN-11662), EC 1.1.1.35
   NAD + (S)-3-Hydroxybutyryl-CoA ⇌ Acetoacetyl-CoA + NADH + H+

3. (S)-3-hydroxybutanoyl-CoA dehydrogenase (RXN-11667), EC 4.2.1.150
   (S)-3-Hydroxybutyryl-CoA ⇌ Crotonyl-CoA + H2O

4. glutaryl-CoA dehydrogenase (GLUTARYL-COA-DEHYDROG-RXN)
   ETF-Oxidized + Glutaryl-CoA + H+ ⇌ ETF-Reduced + Glutaconyl-1-CoA

5. Glutaconyl-1-CoA carboxy-lyase (GLUTACONYL-COA-DECARBOXYLASE-RXN)
   Glutaconyl-1-CoA + H+ → CO2 + Crotonyl-CoA